AGORA2 Escherichia coli DEC6D: Primary amine metabolism
Organism: Escherichia coli DEC6D
4 reactions and 4 genes.

- H2O + N-Methyl-2-oxoglutaramate <-> 2-Oxoglutarate + methylammonium in the cytosol. N-Methyl-2-oxoglutaramate methylamidohydrolase, encoded by WP_001310635.1.
- p-Hydroxyphenylethanolamine <-> (4-hydroxyphenyl)acetaldehyde + Ammonium in the cytosol. Octopamine hydro-lyase (deaminating), encoded by WP_001319848.1 or BC03_RS10235.
- FAD + H2O + trimethylamine -> FADH2 + H+ + Trimethylamine N-oxide in the cytosol. NADH:trimethylamine-N-oxide oxidoreductase, irreversible, encoded by BC03_RS16650.
- 2 H+ + NADH + Trimethylamine N-oxide -> H2O + NAD+ + trimethylamine in the cytosol. NADH:trimethylamine-N-oxide oxidorductase, irreversible, encoded by BC03_RS16650.

Genes: BC03_RS16650, WP_001310635.1, WP_001319848.1, BC03_RS10235